Lactobacillus delbrueckii ZN7a-9 (Tjmoutinho/Lactobacillus): D-Glutamine and D-glutamate metabolism
Organism: Lactobacillus delbrueckii
3 reactions and 3 genes.
The model file names no subsystems; reactions are grouped by the subsystem or pathway that their identifiers have in BiGG, VMH, KEGG or MetaCyc, so a group may be only a fragment of its pathway.

reaction | equation | compartment | EC | gene rule | PMID
rxn00193_c: glutamate racemase | L-Glutamate <=> D-Glutamate | cytosol | 5.1.1.3 | 1217420_._3_._peg_._530 or 1217420_._3_._peg_._1653 | -
rxn02008_c: UDP-N-acetylmuramoyl-L-alanine:D-glutamate ligase(ADP-forming) | ATP + D-Glutamate + UDP-N-acetylmuramoyl-L-alanine => ADP + Phosphate + H+ + UDP-N-acetylmuramoyl-L-alanyl-D-glutamate | cytosol | 6.3.2.9 | 1217420_._3_._peg_._950 | -
rxn02286_c: UDP-N-acetylmuramate:L-alanine ligase (ADP-forming) | ATP + L-Alanine + UDP-MurNAc => ADP + Phosphate + H+ + UDP-N-acetylmuramoyl-L-alanine | cytosol | 6.3.2.8 | - | -

Genes: 1217420_._3_._peg_._950, 1217420_._3_._peg_._530, 1217420_._3_._peg_._1653